Cardiolipin Biosynthesis CL(11:0/11:0/i-13:0/i-22:0) (SMP0182828, PW184520)

Organism: Homo sapiens
Category: Metabolite Pathway / Metabolic

Summary
Cardiolipin (CL) is an important component of the inner mitochondrial membrane where it constitutes about 20% of the total lipid composition. It is essential for the optimal function of numerous enzymes that are involved in mitochondrial energy metabolism (Wikipedia). Cardiolipin biosynthesis occurs mainly in the mitochondria, but there also exists an alternative synthesis route for CDP-diacylglycerol that takes place in the endoplasmic reticulum. This second route may supplement this pathway. All membrane-localized enzymes are coloured dark green in the image. First, dihydroxyacetone phosphate (or glycerone phosphate) from glycolysis is used by the cytosolic enzyme glycerol-3-phosphate dehydrogenase [NAD(+)] to synthesize sn-glycerol 3-phosphate. Second, the mitochondrial outer membrane enzyme glycerol-3-phosphate acyltransferase esterifies an acyl-group to the sn-1 position of sn-glycerol 3-phosphate to form 1-acyl-sn-glycerol 3-phosphate (lysophosphatidic acid or LPA). Third, the enzyme 1-acyl-sn-glycerol-3-phosphate acyltransferase converts LPA into phosphatidic acid (PA or 1,2-diacyl-sn-glycerol 3-phosphate) by esterifying an acyl-group to the sn-2 position of the glycerol backbone. PA is then transferred to the inner mitochondrial membrane to continue cardiolipin synthesis. Fourth, magnesium-dependent phosphatidate cytidylyltransferase catalyzes the conversion of PA into CDP-diacylglycerol. Fifth, CDP-diacylglycerol--glycerol-3-phosphate 3-phosphatidyltransferase synthesizes phosphatidylglycerophosphate (PGP). Sixth, phosphatidylglycerophosphatase and protein-tyrosine phosphatase dephosphorylates PGP to form phosphatidylglycerol (PG). Last, cardiolipin synthase catalyzes the synthesis of cardiolipin by transferring a phosphatidyl group from a second CDP-diacylglycerol to PG. It requires a divalent metal cation cofactor.

Proteins
Glycerol-3-phosphate dehydrogenase [NAD(+)], cytoplasmic (GPD1, P21695); 1-Acyl-sn-glycerol-3-phosphate acyltransferase epsilon (AGPAT5, Q9NUQ2); Phosphatidate cytidylyltransferase 2 (CDS2, O95674); CDP-diacylglycerol--glycerol-3-phosphate 3-phosphatidyltransferase, mitochondrial (PGS1, Q32NB8); Phosphatidylglycerophosphatase and protein-tyrosine phosphatase 1 (PTPMT1, Q8WUK0); Cardiolipin synthase (CRLS1, Q9UJA2); Glycerol-3-phosphate acyltransferase

Genes in the diagram
GPAM

Metabolites
CDP-DG(i-13:0/i-22:0); Coenzyme A; Cytidine monophosphate; Cytidine triphosphate; Dihydroxyacetone phosphate; Glycerol 3-phosphate; Hydrogen Ion; NAD; NADH; PG(16:0/16:0); Phosphate; Pyrophosphate; Undecanoyl-CoA; Water

Reactions among these elements
1. Dihydroxyacetone phosphate + NADH => Glycerol 3-phosphate + NAD; catalysed by Glycerol-3-phosphate dehydrogenase [NAD(+)], cytoplasmic (GPD1)

References
PMID 16678169, PMID 21173190, PMID 22409430, PMID 18238778, PMID 24549054, PMID 7772607, PMID 14702039, PMID 17974005